One subsystem of blankName (saracardoso/Metabolic_Models), a genome-scale metabolic model of Homo sapiens: 37 reactions and 46 genes.

reaction | equation | compartment | EC | gene rule | PMID
MAR04239 | 2-oxoadipate + CoA + NAD+ → CO2 + glutaryl-CoA + NADH | mitochondria | 1.2.4.2 | DLD and OGDH and DLST | 10676873
Acyl Coenzyme A Dehydrogenase for Glutaryl Coenzyme A, Forming Trans-Delta-2-Glutaryl Coenzyme A | FAD + glutaryl-CoA → FADH2 + Trans-Delta-2-Glutaryl Coenzyme A | mitochondria | - | - | 16573641, 18348873, 16111821
Acyl Coenzyme A Dehydrogenase for Glutaryl Coenzyme A, Forming 3-Hydroxy-Glutaryl Coenzyme A | H2O + Trans-Delta-2-Glutaryl Coenzyme A → 3-Hydroxy-Glutaryl Coenzyme A | mitochondria | - | - | 16573641, 18348873, 16111821
Formation of 3-Hydroxy-Glutarate | H2O + 3-Hydroxy-Glutaryl Coenzyme A → CoA + H+ + 3-Hydroxy-Glutarate | mitochondria | - | - | 16573641, 18348873, 16111821
Formation of Glutaconyl Coenzyme A | FAD + glutaryl-CoA → FADH2 + Glutaconyl Coenzyme A | mitochondria | - | - | 16573641, 18348873, 16111821, 15922108 Closed in the default model.
Formation of Glutaconic Acid | H2O + Glutaconyl Coenzyme A → CoA + H+ + Glutaconate | mitochondria | - | - | 16573641, 18348873, 16111821, 15922108 Closed in the default model.
MAR04596 | 2-oxoadipate + glutamate ⇌ AKG + L-2-aminoadipate | cytosol | 2.6.1.39 | AADAT | 8087205
MAR06979 | AKG + N6,N6,N6-trimethyl-L-lysine + O2 → 3-hydroxy-N6,N6,N6-trimethyl-L-lysine + CO2 + succinate | cytosol | 1.14.11.8 | TMLHE | -
MAR06980 | 3-hydroxy-N6,N6,N6-trimethyl-L-lysine + H+ → 4-trimethylammoniobutanal + glycine | cytosol | 2.1.2.1 | SHMT2 | -
MAR06981 | 4-trimethylammoniobutanal + H2O + NAD+ → gamma-butyrobetaine + 2 H+ + NADH | cytosol | 1.2.1.47 | ALDH9A1 | -
MAR06982 | AKG + gamma-butyrobetaine + O2 → CO2 + L-carnitine + succinate | cytosol | 1.4.11.1 | BBOX1 | - Closed in the default model.
MAR04599 | 2-oxoadipate + H+ + lipoamide → CO2 + S-glutaryldihydrolipoamide | mitochondria | 1.2.4.2 | OGDH or DHTKD1 or OGDHL | 10676873 Closed in the default model.
MAR06415 | CoA + S-glutaryldihydrolipoamide → dihydrolipoamide + glutaryl-CoA | mitochondria | 2.3.1.61 | DLST | 9620315 Closed in the default model.
MAR04740 | 1-piperideine-6-carboxylate + H+ + H2O → 2-aminoadipate 6-semialdehyde | cytosol | 1.14.17.1 | - | 3443096, 3443096, 7759508, 7759508, 9763470, 3443096, 7759508, 3443096, 9763470, 7759508, 3443096, 9763470, 7759508, 9763470, 3443096, 9763470, 7759508, 3443096, 3443096, 9763470, 7759508, 9763470, 7759508, 3443096, 9763470, 7759508, 3443096, 9763470, 7759508, 9763470 Closed in the default model.
MAR04737 | 2-aminoadipate 6-semialdehyde + H2O + NAD+ → 2 H+ + L-2-aminoadipate + NADH | cytosol | 1.2.1.31 | ALDH7A1 | 2160277
MAR08017 | H2O + lysine + O2 → 6-amino-2-oxohexanoate + H+ + H2O2 + NH3 | peroxisome | - | - | -
MAR08018 | 6-amino-2-oxohexanoate → delta1-piperideine-2-carboxylate + H2O | peroxisome | - | - | -
MAR08019 | delta1-piperideine-2-carboxylate + H+ + NADH → L-pipecolate + NAD+ | peroxisome | - | - | -
MAR08021 | L-pipecolate + O2 → 1-piperideine-6-carboxylate + H+ + H2O2 | peroxisome | 1.5.3.1, 1.5.3.7 | PIPOX | - Closed in the default model.
MAR08025 | [protein]-L-lysine + SAM → H+ + histone-N6-methyl-L-lysine + SAH | nucleus | 2.1.1.43 | (KMT2C and KMT2B) or (KMT2C and KMT2D) or KMT2E or SETD1A or SUV39H1 or DOT1L or EZH2 or EZH1 or NSD2 or KMT5B or ASH1L or KMT2A or KMT5C or SETDB2 or SETD1B or SETDB1 or SETD7 or NSD3 or SUV39H2 or NSD1 or SETMAR or EHMT1 or SETD2 or KMT5A or EHMT2 | -
MAR08026 | histone-N6-methyl-L-lysine + SAM → [protein]-N6,N6-dimethyl-L-lysine + H+ + SAH | nucleus | 2.1.1.43 | (KMT2C and KMT2B) or (KMT2C and KMT2D) or KMT2E or SETD1A or SUV39H1 or DOT1L or EZH2 or EZH1 or NSD2 or KMT5B or ASH1L or KMT2A or KMT5C or SETDB2 or SETD1B or SETDB1 or SETD7 or NSD3 or SUV39H2 or NSD1 or SETMAR or EHMT1 or SETD2 or KMT5A or EHMT2 | -
MAR08027 | [protein]-N6,N6-dimethyl-L-lysine + SAM → [protein]-N6,N6,N6-trimethyl-L-lysine + H+ + SAH | nucleus | 2.1.1.43 | (KMT2C and KMT2B) or (KMT2C and KMT2D) or KMT2E or SETD1A or SUV39H1 or DOT1L or EZH2 or EZH1 or NSD2 or KMT5B or ASH1L or KMT2A or KMT5C or SETDB2 or SETD1B or SETDB1 or SETD7 or NSD3 or SUV39H2 or NSD1 or SETMAR or EHMT1 or SETD2 or KMT5A or EHMT2 | -
MAR08029 | [protein]-N6,N6,N6-trimethyl-L-lysine + H2O → H+ + N6,N6,N6-trimethyl-L-lysine + [protein] | endoplasmic reticulum | 3.4.21.89, 3.4.-.- | SPCS1 and SPCS2 and SPCS3 and SEC11A and SEC11C | -
Hydroxylation of 2-Oxoadipate | 2-oxoadipate + H+ + NADH → NAD+ + 2-Hydroxyadipic Acid | cytosol | 1.1.1.172 | - | 21962087 Closed in the default model.
Hydrolysis of Acetyl-Lysine | H2O + Acetyl-L-Lysine → acetate + lysine | cytosol | 3.5.1.17 | - | 21962087 Closed in the default model.
MAR06974 | [protein] + lysine → [protein]-L-lysine + H2O | cytosol | - | - | - Closed in the default model.
MAR06975 | [protein]-L-lysine + SAM → [protein]-N6-methyl-L-lysine + H+ + SAH | cytosol | 2.1.1.43 | (KMT2C and KMT2B) or (KMT2C and KMT2D) or KMT2E or SETD1A or SUV39H1 or DOT1L or NSD2 or KMT5B or ASH1L or KMT2A or KMT5C or SETDB2 or SETD1B or SETDB1 or SETD7 or NSD3 or SUV39H2 or NSD1 or SETMAR or EHMT1 or SETD2 or KMT5A or SMYD3 or EHMT2 | -
MAR06976 | [protein]-N6-methyl-L-lysine + SAM → [protein]-N6,N6-dimethyl-L-lysine + H+ + SAH | cytosol | 2.1.1.43 | (KMT2C and KMT2B) or (KMT2C and KMT2D) or KMT2E or SETD1A or SUV39H1 or DOT1L or NSD2 or KMT5B or ASH1L or KMT2A or KMT5C or SETDB2 or SETD1B or SETDB1 or SETD7 or NSD3 or SUV39H2 or NSD1 or SETMAR or EHMT1 or SETD2 or KMT5A or SMYD3 or EHMT2 | -
MAR06977 | [protein]-N6,N6-dimethyl-L-lysine + SAM → [protein]-N6,N6,N6-trimethyl-L-lysine + H+ + SAH | cytosol | 2.1.1.43 | (KMT2C and KMT2B) or (KMT2C and KMT2D) or KMT2E or SETD1A or SUV39H1 or DOT1L or NSD2 or KMT5B or ASH1L or KMT2A or KMT5C or SETDB2 or SETD1B or SETDB1 or SETD7 or NSD3 or SUV39H2 or NSD1 or SETMAR or EHMT1 or SETD2 or KMT5A or SMYD3 or EHMT2 | -
MAR06978 | [protein]-N6,N6,N6-trimethyl-L-lysine + H2O → [protein] + H+ + N6,N6,N6-trimethyl-L-lysine | cytosol | 3.4.21.89, 3.4.-.- | SPCS1 and SPCS2 and SPCS3 and SEC11A and SEC11C | -
Formation of Homocitrulline | carbamoyl-phosphate + lysine ⇌ H+ + Pi + Homocitrulline | cytosol | 2.1.3.8 | - | 21962087
Acetylation of Lysine | acetyl-CoA + lysine → CoA + H+ + Acetyl-L-Lysine | mitochondria | - | - | 21962087 Closed in the default model.
MAR04288 | AKG + H+ + lysine + NADPH → H2O + NADP+ + saccharopine | mitochondria | 1.5.1.8 | AASS | -
MAR04667 | H2O + NAD+ + saccharopine → 2-aminoadipate 6-semialdehyde + glutamate + H+ + NADH | mitochondria | 1.5.1.9 | AASS or SCCPDH | 235294, 4774398
MAR04739 | 2-aminoadipate 6-semialdehyde + H2O + NAD+ → 2 H+ + L-2-aminoadipate + NADH | mitochondria | 1.2.1.31 | ALDH7A1 | -
MAR04597 | 2-oxoadipate + glutamate ⇌ AKG + L-2-aminoadipate | mitochondria | 2.6.1.39 | AADAT | 8087205
MAR04668 | H2O + NADP+ + saccharopine → 2-aminoadipate 6-semialdehyde + glutamate + H+ + NADPH | mitochondria | 1.5.1.10 | AASS | 2117549

Subsystem: Lysine metabolism